1527607.0 (lanl/friendlyNets): Pyruvate metabolism
Organism: Oryzisolibacter propanilivorax
10 reactions and 15 genes.
The model file names no subsystems; reactions are grouped by the subsystem or pathway that their identifiers have in BiGG, VMH, KEGG or MetaCyc, so a group may be only a fragment of its pathway.

reaction | equation | compartment | EC | gene rule | PMID
phosphate:oxaloacetate carboxy-lyase (adding phosphate;phosphoenolpyruvate-forming) | Phosphate + Oxaloacetate + H+ <-> H2O + CO2 + Phosphoenolpyruvate | cytosol | 4.1.1.31 | SDM46178.1 | -
(S)-Lactate:ferricytochrome-c 2-oxidoreductase | 2 Cytochrome c3+ + L-Lactate <-> Pyruvate + 2 H+ + 2 Cytochrome c2+ | cytosol | 1.1.2.3 | SDM47593.1 or SDM31471.1 or SDM10377.1 | -
(R)-Lactate:ferricytochrome-c 2-oxidoreductase | 2 Cytochrome c3+ + D-Lactate <-> 2 Cytochrome c2+ + Pyruvate + 2 H+ | cytosol | 1.1.2.4 | SDM05286.1 | -
ATP:pyruvate,water phosphotransferase | H2O + ATP + Pyruvate -> Phosphate + AMP + Phosphoenolpyruvate + 3 H+ | cytosol | 2.7.9.2 | SDM59989.1 or SDM06768.1 | -
(R)-Lactaldehyde:NAD+ oxidoreductase | D-Lactaldehyde + NAD <-> 2-Oxopropanal + NADH + H+ | cytosol | 1.1.1.21, 1.1.1.78, 1.1.1.79 | SDL92696.1 or SDL92696.1 | -
(R)-S-Lactoylglutathione methylglyoxal-lyase (isomerizing) | (R)-S-Lactoylglutathione <-> GSH + 2-Oxopropanal | cytosol | 4.4.1.5 | SDL99400.1 or SDM52228.1 | -
Acetyl phosphate phosphohydrolase | H2O + Acetylphosphate -> Phosphate + Acetate + H+ | cytosol | 3.6.1.7 | SDM10847.1 | -
(R)-S-Lactoylglutathione hydrolase | (R)-S-Lactoylglutathione + H2O -> GSH + H+ + D-Lactate | cytosol | 3.1.2.6 | SDM00381.1 | -
acetyl-CoA:glyoxylate C-acetyltransferase (thioester-hydrolysing, carboxymethyl-forming) | H2O + Acetyl-CoA + Glyoxalate -> CoA + H+ + L-Malate | cytosol | 2.3.3.9, 4.1.3.2 | SDM74335.1 | -
(S)-Malate:NADP+ oxidoreductase(oxaloacetate-decarboxylating) | NADP + L-Malate -> NADPH + CO2 + Pyruvate | cytosol | 1.1.1.40 | SDM12836.1 or SDM46056.1 | -